A KEGG organism pathway
Organism: Streptomyces sp. Mg1 (Prokaryotes > Bacteria > Actinomycetota > Streptomyces)
Derived from the reference map by orthology, which does not show that the pathway is active here.

Reactions:
  Homogentisate => 4-Maleylacetoacetate. Homogentisate + Oxygen <=> 4-Maleylacetoacetate (R02519, EC 1.13.11.5). Catalysed by homogentisate 1,2-dioxygenase: M444_08905.
  4-Fumarylacetoacetate => Fumarate + Acetoacetate. Acetoacetate + Fumarate <=> 4-Fumarylacetoacetate + H2O (R01364, EC 3.7.1.2). Catalysed by fumarylacetoacetase: M444_20380.
  Acrylamide => Acrylic acid. Acrylic acid + Ammonia <=> Acrylamide + H2O (R05551, EC 3.5.1.4). Catalysed by amidase: M444_36285, M444_36540, M444_29610.
  2-Phenylacetamide => Phenylacetic acid. 2-Phenylacetamide + H2O <=> Phenylacetic acid + Ammonia (R02540, EC 3.5.1.4). Catalysed by amidase: M444_36285, M444_36540, M444_29610.

The pathway described above: Styrene degradation - Streptomyces sp. Mg1
KEGG pathway strm00643
Class: Metabolism > Xenobiotics biodegradation and metabolism
